One subsystem of Klebsiella_pneumoniae_subsp._pneumoniae_HS11286_Metacyc (JunGeng/Microbiota-D3), a genome-scale metabolic model of Klebsiella pneumoniae subsp. pneumoniae HS11286: 8 reactions and 16 genes.

1. fumarase;fumarate hydratase;fumarase C;fumarase A;fumarase B, EC 4.2.1.2
   (S)-malate <-> fumarate + H2O  (system)
   Genes: KPHS_24200 [YP_005226720.1] or KPHS_24210 [YP_005226721.1] or KPHS_24530 [YP_005226753.1] or KPHS_31150 [YP_005227415.1]

2. 2-ketoglutarate dehydrogenase;dihydrolipoamide dehydrogenase;2-oxoglutarate dehydrogenase
   2-oxoglutarate + CoA + NAD+ -> CO2 + NADH + succinyl-CoA  (system)
   Genes: KPHS_08400 [YP_005225140.1] or KPHS_15690 [YP_005225869.1] or KPHS_15700 [YP_005225870.1]

3. succinyl-CoA synthetase (ADP-forming);succinate-CoA ligase;Succinyl-CoA ligase;succinyl-CoA ligase, EC 6.2.1.5
   ATP + CoA + succinate <-> ADP + phosphate + succinyl-CoA  (system)
   Genes: KPHS_15710 [YP_005225871.1] or KPHS_15720 [YP_005225872.1]

4. malate:quinone oxidoreductase, EC 1.1.5.4
   ETR-Quinones + (S)-malate -> ETR-Quinols + oxaloacetate  (system)
   Genes: KPHS_24630 [YP_005226763.1] or KPHS_36940 [YP_005227994.1]

5. citrate synthase, EC 2.3.3.16, 2.3.3.1
   acetyl-CoA + oxaloacetate + H2O -> citrate + CoA + H+  (system)
   Genes: KPHS_12970 [YP_005225597.1] or KPHS_15630 [YP_005225863.1]

6. citrate hydro-lyase;citrate dehydratase;citrate hydro-lyase (cis-aconitate-forming);aconitase;aconitate hydratase;Cytoplasmic aconitate hydratase
   citrate <-> cis-aconitate + H2O  (system)
   Genes: KPHS_08450 [YP_005225145.1] or KPHS_21790 [YP_005226479.1]

7. D-threo-isocitrate hydro-lyase (cis-aconitate-forming);aconitate hydratase;aconitase
   cis-aconitate + H2O <-> D-threo-isocitrate  (system)
   Genes: KPHS_21790 [YP_005226479.1]

8. malate dehydrogenase;malate dehydrogenase (NAD-linked);malate dehydrogenase (NAD), EC 1.1.1.37
   (S)-malate + NAD+ <-> NADH + oxaloacetate + H+  (system)
   Genes: KPHS_47750 [YP_005229075.1]

Subsystem: TCA cycle I (prokaryotic)